Pyrimidine metabolism in Fructilactobacillus lindneri
Subsystem of Lactobacillus lindneri strain TMW 1.1993 (Tjmoutinho/Lactobacillus), a genome-scale metabolic model of Fructilactobacillus lindneri. It holds 39 reactions and 34 genes.
The model file names no subsystems; reactions are grouped by the subsystem or pathway that their identifiers have in BiGG, VMH, KEGG or MetaCyc, so a group may be only a fragment of its pathway.

reaction | equation | compartment | EC | gene rule | PMID
rxn00364_c: ATP:CMP phosphotransferase | ATP + CMP + H+ ⇌ ADP + CDP | cytosol | 2.7.4.14, 2.7.4.25 | 53444_._22_._peg_._997 | -
rxn06076_c: 2'-Deoxycytidine diphosphate:oxidized-thioredoxin 2'-oxidoreductase | CDP + trdrd → H2O + dCDP + trdox | cytosol | 1.17.4.1 | 53444_._22_._peg_._255 and 53444_._22_._peg_._6 and 53444_._22_._peg_._7 | -
rxn01219_c: ATP:dCMP phosphotransferase | ATP + H+ + dCMP ⇌ ADP + dCDP | cytosol | 2.7.4.14, 2.7.4.25 | 53444_._22_._peg_._997 | -
rxn05289_c: NADPH:oxidized-thioredoxin oxidoreductase | NADPH + H+ + trdox ⇌ NADP + trdrd | cytosol | 1.6.4.5, 1.8.1.9 | 53444_._22_._peg_._1330 or 53444_._22_._peg_._189 | -
rxn06075_c: 2'-Deoxyuridine 5'-diphosphate:oxidized-thioredoxin 2'-oxidoreductase | UDP + trdrd → H2O + dUDP + trdox | cytosol | 1.17.4.1 | 53444_._22_._peg_._255 and 53444_._22_._peg_._6 and 53444_._22_._peg_._7 | -
rxn01517_c: ATP:dUMP phosphotransferase | ATP + H+ + dUMP ⇌ ADP + dUDP | cytosol | 2.7.4.4, 2.7.4.9 | 53444_._22_._peg_._1073 | -
rxn05235_c: 2'-Deoxyuridine 5'-triphosphate:oxydized-thioredoxin 2'-oxidoreductase | CTP + trdrd → H2O + dCTP + trdox | cytosol | 1.17.4.2 | - | -
rxn00717_c: Cytosine aminohydrolase | H2O + H+ + Cytosine → NH3 + Uracil | cytosol | 3.5.4.1 | 53444_._22_._peg_._591 | -
rxn00719_c: 5,6-Dihydrouracil:NAD+ oxidoreductase | NAD + Hydrouracil ⇌ NADH + H+ + Uracil | cytosol | 1.3.1.1 | 53444_._22_._peg_._224 | -
rxn00776_c: uracil hydro-lyase (adding D-ribose 5-phosphate;pseudouridine-5'-phosphate-forming) | Uracil + ribose-5-phosphate → H2O + Pseudouridine 5'-phosphate | cytosol | 3.2.-.-, 4.2.1.70 | (53444_._22_._peg_._1028 or 53444_._22_._peg_._220) and 53444_._22_._peg_._993 | -
rxn00711_c: UMP:diphosphate phospho-alpha-D-ribosyltransferase | Uracil + PRPP → PPi + H+ + UMP | cytosol | 2.4.2.9 | 53444_._22_._peg_._1027 and 53444_._22_._peg_._1236 | -
rxn00713_c: GTP:uridine 5'-phosphotransferase | GTP + Uridine ⇌ GDP + H+ + UMP | cytosol | 2.7.1.48 | 53444_._22_._peg_._1097 | -
rxn00119_c: ATP:UMP phosphotransferase | ATP + H+ + UMP ⇌ ADP + UDP | cytosol | 2.7.4.14, 2.7.4.22, 2.7.4.4 | 53444_._22_._peg_._769 or 53444_._22_._peg_._1073 | -
rxn00709_c: ATP:uridine 5'-phosphotransferase | ATP + Uridine ⇌ ADP + H+ + UMP | cytosol | 2.7.1.48 | 53444_._22_._peg_._1097 | -
rxn00715_c: ITP:uridine 5'-phosphotransferase | ITP + Uridine ⇌ H+ + IDP + UMP | cytosol | 2.7.1.48 | 53444_._22_._peg_._1097 | -
rxn00707_c: ITP:cytidine 5'-phosphotransferase | ITP + Cytidine ⇌ CMP + H+ + IDP | cytosol | 2.7.1.48 | 53444_._22_._peg_._997 | -
rxn01217_c: dCMP aminohydrolase | H2O + H+ + dCMP → NH3 + dUMP | cytosol | 3.5.4.12 | 53444_._22_._peg_._875 | -
rxn01518_c: ATP:deoxyuridine 5'-phosphotransferase | ATP + Deoxyuridine ⇌ ADP + H+ + dUMP | cytosol | 2.7.1.21 | 53444_._22_._peg_._1241 | -
rxn01520_c: 5,10-Methylenetetrahydrofolate:dUMP C-methyltransferase | 5-10-Methylenetetrahydrofolate + dUMP → dTMP + Dihydrofolate | cytosol | 2.1.1.45 | 53444_._22_._peg_._1004 | -
rxn01143_c: ATP:thymidine 5'-phosphotransferase | ATP + Thymidine ⇌ ADP + H+ + dTMP | cytosol | 2.7.1.21 | 53444_._22_._peg_._1241 | -
rxn01513_c: ATP:dTMP phosphotransferase | ATP + H+ + dTMP ⇌ ADP + dTDP | cytosol | 2.7.4.12, 2.7.4.13, 2.7.4.9 | 53444_._22_._peg_._1358 | -
rxn01465_c: (S)-Dihydroorotate amidohydrolase | H2O + S-Dihydroorotate ⇌ H+ + N-Carbamoyl-L-aspartate | cytosol | 3.5.2.3 | 53444_._22_._peg_._1256 | -
rxn00369_c: GTP:cytidine 5'-phosphotransferase | GTP + Cytidine ⇌ GDP + CMP + H+ | cytosol | 2.7.1.-, 2.7.1.48 | 53444_._22_._peg_._1097 | -
rxn02762_c: 2',3'-Cyclic CMP 3'-nucleotidohydrolase | H2O + 2',3'-Cyclic CMP → H+ + 3'-CMP | cytosol | 3.1.4.16 | 53444_._22_._peg_._195 | -
rxn02522_c: 2',3'-Cyclic UMP 3'-nucleotidohydrolase | H2O + 2',3'-Cyclic UMP → H+ + 3'-UMP | cytosol | 3.1.4.16 | 53444_._22_._peg_._195 | -
rxn00412_c: UTP:L-glutamine amido-ligase (ADP-forming) | H2O + ATP + L-Glutamine + UTP → ADP + Phosphate + L-Glutamate + CTP + 2 H+ | cytosol | 6.3.4.2 | 53444_._22_._peg_._61 or 53444_._22_._peg_._402 | -
rxn00410_c: UTP:ammonia ligase(ADP-forming) | ATP + NH3 + UTP ⇌ ADP + Phosphate + CTP + 2 H+ | cytosol | 6.3.4.2 | 53444_._22_._peg_._61 or 53444_._22_._peg_._402 | -
rxn01025_c: 5-Methylcytosine aminohydrolase | H2O + H+ + 5-Methylcytosine → NH3 + Thymine | cytosol | 3.5.4.1 | 53444_._22_._peg_._591 | -
rxn01027_c: 5,6-Dihydrothymine:NAD+ oxidoreductase | NAD + Dihydrothymine ⇌ NADH + H+ + Thymine | cytosol | 1.3.1.1 | 53444_._22_._peg_._224 | -
rxn00414_c: hydrogen-carbonate:L-glutamine amido-ligase (ADP-forming, carbamate-phosphorylating) | H2O + 2 ATP + L-Glutamine + H2CO3 → 2 ADP + Phosphate + L-Glutamate + 2 H+ + Carbamoylphosphate | cytosol | 6.3.5.5 | (53444_._22_._peg_._1026 or 53444_._22_._peg_._918) and 53444_._22_._peg_._919 | -
rxn01018_c: Carbamoyl-phosphate:L-aspartate carbamoyltransferase | L-Aspartate + Carbamoylphosphate → Phosphate + H+ + N-Carbamoyl-L-aspartate | cytosol | 2.1.3.2 | 53444_._22_._peg_._1258 | -
rxn00365_c: ATP:cytidine 5'-phosphotransferase | ATP + Cytidine ⇌ ADP + CMP + H+ | cytosol | 2.7.1.-, 2.7.1.213, 2.7.1.48 | 53444_._22_._peg_._1097 | -
rxn00368_c: UTP:cytidine 5'-phosphotransferase | UTP + Cytidine ⇌ UDP + CMP + H+ | cytosol | 2.7.1.48 | 53444_._22_._peg_._1097 | -
rxn01800_c: Deoxycytidine aminohydrolase | H2O + H+ + Deoxycytidine → NH3 + Deoxyuridine | cytosol | 3.5.4.14, 3.5.4.5 | 53444_._22_._peg_._1079 | -
rxn01360_c: (S)-dihydroorotate:fumarate oxidoreductase | O2 + S-Dihydroorotate → H2O2 + Orotate | cytosol | 1.3.3.1, 1.3.98.1 | 53444_._22_._peg_._1259 | -
rxn01362_c: Orotidine-5'-phosphate:diphosphate phospho-alpha-D-ribosyl-transferase | PRPP + Orotate → PPi + H+ + Orotidylic acid | cytosol | 2.4.2.10 | 53444_._22_._peg_._583 or 53444_._22_._peg_._728 | -
rxn00710_c: orotidine-5'-phosphate carboxy-lyase (UMP-forming) | H+ + Orotidylic acid → CO2 + UMP | cytosol | 4.1.1.23 | 53444_._22_._peg_._582 | -
rxn01368_c: Cytidine aminohydrolase | H2O + H+ + Cytidine → NH3 + Uridine | cytosol | 3.5.4.5 | 53444_._22_._peg_._1079 | -
rxn01519_c: dUTP nucleotidohydrolase | H2O + dUTP → PPi + 2 H+ + dUMP | cytosol | 3.6.1.19, 3.6.1.23 | 53444_._22_._peg_._26 | -